KBase model GCF_000025705.1: Biotin metabolism
Organism: Sideroxydans lithotrophicus ES-1
3 reactions and 3 genes.
The model file names no subsystems; reactions are grouped by the subsystem or pathway that their identifiers have in BiGG, VMH, KEGG or MetaCyc, so a group may be only a fragment of its pathway.

1. 6-Carboxyhexanoyl-CoA:L-alanine C-carboxyhexanoyltransferase (decarboxylating) (rxn02297_c0), EC 2.3.1.47
   L-Alanine + H+ + Pimeloyl-CoA → CoA + CO2 + 8-Amino-7-oxononanoate  (cytosol)
   Genes: SLIT_RS12930

2. S-Adenosyl-L-methionine:8-amino-7-oxononanoate aminotransferase (rxn02312_c0), EC 2.6.1.62
   S-Adenosyl-L-methionine + 8-Amino-7-oxononanoate ⇌ 7-8-Diaminononanoate + S-Adenosyl-4-methylthio-2-oxobutanoate  (cytosol)
   Genes: SLIT_RS00920

3. 7,8-Diaminononanoate:carbon-dioxide cyclo-ligase (rxn02277_c0), EC 6.3.3.3
   ATP + CO2 + 7-8-Diaminononanoate → ADP + Phosphate + 3 H+ + Dethiobiotin  (cytosol)
   Genes: SLIT_RS12915

Genes: SLIT_RS00920, SLIT_RS12915, SLIT_RS12930